Phenylalanine, tyrosine and tryptophan biosynthesis in Faucicola osloensis
Subsystem of 34062.31 (emmamglass/PATHGENN), a genome-scale metabolic model of Faucicola osloensis. It holds 18 reactions and 21 genes.
The model file names no subsystems; reactions are grouped by the subsystem or pathway that their identifiers have in BiGG, VMH, KEGG or MetaCyc, so a group may be only a fragment of its pathway.
The model names genes by KEGG entries, such as lri:NCTC12151_00836. These are probably homologs, not this organism's own genes.

1. L-Arogenate hydro-lyase (decarboxylating), EC 4.2.1.51, 4.2.1.91
   Pretyrosine + H+ => H2O + CO2 + L-Phenylalanine  (cytosol)
   Genes: lri:NCTC12151_00836 or pib:BBD41_10825 or rhz:RHPLAN_60260 or mos:AXE82_01270

2. L-arogenate:2-oxoglutarate aminotransferase, EC 2.6.1.57, 2.6.1.78
   Oxaloacetate + Pretyrosine <=> L-Aspartate + Prephenate  (cytosol)
   Genes: mos:AXE82_01510

3. Prephenate Dehydratase, EC 4.2.1.51, 4.2.1.91
   Prephenate + H+ => H2O + CO2 + Phenylpyruvate  (cytosol)
   Genes: lri:NCTC12151_00836 or pib:BBD41_10825 or rhz:RHPLAN_60260 or mos:AXE82_01270

4. Shikimate 5-Dehydrogenase, EC 1.1.1.25, 1.1.1.282
   Shikimate + NADP <=> NADPH + H+ + 3-Dehydroshikimate  (cytosol)
   Genes: mos:AXE82_08610

5. 3-DEHYDROQUINATE-DEHYDRATASE-RXN, EC 4.2.1.10
   5-Dehydroquinate <=> 3-Dehydroshikimate + H2O  (cytosol)
   Genes: mos:AXE82_01030

6. Dahpsyn-Rxn.N, EC 2.5.1.54, 4.1.2.15
   H2O + Phosphoenolpyruvate + D-Erythrose4-phosphate => DAHP + Phosphate  (cytosol)
   Genes: mos:AXE82_00895

7. 3-Dehydroquinate-Synthase-Rxn.D, EC 4.2.3.4
   DAHP => Phosphate + 5-Dehydroquinate  (cytosol)
   Genes: mos:AXE82_09630

8. ATP:shikimate 3-phosphotransferase, EC 2.7.1.71
   ATP + Shikimate <=> ADP + H+ + 3-phosphoshikimate  (cytosol)
   Genes: mos:AXE82_09625

9. 3-Phosphoshikimate 1-Carboxyvinyltransferase, EC 2.5.1.19
   3-phosphoshikimate + Phosphoenolpyruvate => 5-O--1-Carboxyvinyl-3-phosphoshikimate + Phosphate  (cytosol)
   Genes: rhv:BA939_12135 or mboi:DQF64_04025

10. Chorismate Synthase, EC 4.2.3.5
   5-O--1-Carboxyvinyl-3-phosphoshikimate => Phosphate + Chorismate  (cytosol)
   Genes: mos:AXE82_02880

11. ANS, EC 4.1.3.27
   Chorismate + L-Glutamine => Pyruvate + L-Glutamate + H+ + Anthranilate  (cytosol)
   Genes: mos:AXE82_00235 or mos:AXE82_08930

12. ANPRT, EC 2.4.2.18
   Anthranilate + PRPP => N-5-phosphoribosyl-anthranilate + PPi + H+  (cytosol)
   Genes: daa:AKL17_1428 or mos:AXE82_00230

13. Pra Isomerase, EC 5.3.1.24
   N-5-phosphoribosyl-anthranilate <=> 1-(2-carboxyphenylamino)-1-deoxyribulose 5-phosphate  (cytosol)
   Genes: mos:AXE82_09495

14. 1-(2-Carboxyphenylamino)-1-deoxy-D-ribulose-5-phosphate, EC 4.1.1.48
   1-(2-carboxyphenylamino)-1-deoxyribulose 5-phosphate + H+ => H2O + CO2 + Indoleglycerol phosphate  (cytosol)
   Genes: mos:AXE82_00225

15. (1S,2R)-1-C-(Indol-3-Yl)Glycerol 3-Phosphate D-Glyceraldehyde-3-Phosphate-Lyase, EC 4.1.2.8, 4.2.1.20
   Indoleglycerol phosphate <=> indol + Glyceraldehyde3-phosphate  (cytosol)
   Genes: mos:AXE82_09510 or mos:AXE82_09520

16. L-Serine hydro-lyase (adding indoleglycerol-phosphate), EC 4.2.1.122, 4.2.1.20
   L-Serine + indol => L-Tryptophan + H2O  (cytosol)
   Genes: mos:AXE82_09510 or mos:AXE82_09520

17. Chorismate Pyruvate-Lyase (Amino-Accepting; Anthranilate-Forming), EC 4.1.3.27
   NH3 + Chorismate => H2O + Pyruvate + H+ + Anthranilate  (cytosol)
   Genes: mos:AXE82_00235 or mos:AXE82_08930

18. Chorismate Mutase, EC 5.4.99.5
   Chorismate => Prephenate  (cytosol)
   Genes: mos:AXE82_01270

Genes: daa:AKL17_1428, mos:AXE82_00230, lri:NCTC12151_00836, pib:BBD41_10825, rhz:RHPLAN_60260, mos:AXE82_01270, mos:AXE82_01030, mos:AXE82_00235, mos:AXE82_08930, mos:AXE82_09510, mos:AXE82_09520, rhv:BA939_12135, mboi:DQF64_04025, mos:AXE82_00225, mos:AXE82_01510, mos:AXE82_08610, mos:AXE82_02880, mos:AXE82_00895, mos:AXE82_09630, mos:AXE82_09625, mos:AXE82_09495